One subsystem of AGORA 1.03 Eubacterium desmolans ATCC 43058, a genome-scale metabolic model of Eubacterium desmolans ATCC 43058: 3 reactions and 4 genes.

1. Galactokinase
   ATP + D-Galactose => ADP + (2R,3R,4S,5R,6R)-3,4,5-trihydroxy-6-(hydroxymethyl)oxan-2-yl phosphate + H+  (cytosol)
   Genes: g.241166.CDS.1282

2. Galactose-1-Phosphate Uridylyltransferase, EC 2.7.7.10, 2.7.7.64
   (2R,3R,4S,5R,6R)-3,4,5-trihydroxy-6-(hydroxymethyl)oxan-2-yl phosphate + H+ + UTP <=> Diphosphate + UDP-D-galactose(2-)  (cytosol)
   Genes: g.241166.CDS.1250

3. UDPglucose 4-Epimerase, EC 5.1.3.2
   UDPglucose <=> UDP-D-galactose(2-)  (cytosol)
   Genes: g.241166.CDS.1443 or g.241166.CDS.1370

Subsystem: Galactose metabolism